One subsystem of bin9.mdl (vicru93/Community-scale-metabolic-modelling-in-AD), a genome-scale metabolic model of an organism or community that the file does not name: 8 reactions and 14 genes.
The model file names no subsystems; reactions are grouped by the subsystem or pathway that their identifiers have in BiGG, VMH, KEGG or MetaCyc, so a group may be only a fragment of its pathway.

reaction | equation | compartment | EC | gene rule | PMID
maltose glucohydrolase | H2O + Maltose → 2 D-Glucose | cytosol | 3.2.1.20 | bin9_IDBA_re-assembly_contigs.fa_assembly.RAST.CDS.838 and bin9_IDBA_re-assembly_contigs.fa_assembly.RAST.CDS.838_mRNA | -
Amylomaltase (maltotetraose) | Maltose + Maltotetraose ⇌ D-Glucose + Maltopentaose | cytosol | 3.2.1.20, 4.2.1.131, 2.4.1.25, 2.4.1.8 | bin9_IDBA_re-assembly_contigs.fa_assembly.RAST.CDS.1762 and bin9_IDBA_re-assembly_contigs.fa_assembly.RAST.CDS.1762_mRNA | -
Amylomaltase (maltopentaose) | Maltose + Maltopentaose ⇌ D-Glucose + Maltohexaose | cytosol | 3.2.1.20, 4.2.1.131, 2.4.1.25, 2.4.1.8 | bin9_IDBA_re-assembly_contigs.fa_assembly.RAST.CDS.1762 and bin9_IDBA_re-assembly_contigs.fa_assembly.RAST.CDS.1762_mRNA | -
Amylomaltase (maltotriose) | Maltose + Amylotriose ⇌ D-Glucose + Maltotetraose | cytosol | 3.2.1.20, 4.2.1.131, 2.4.1.25, 2.4.1.8 | bin9_IDBA_re-assembly_contigs.fa_assembly.RAST.CDS.1762 and bin9_IDBA_re-assembly_contigs.fa_assembly.RAST.CDS.1762_mRNA | -
ATP:alpha-D-glucose-1-phosphate adenylyltransferase | ATP + Glucose-1-phosphate → PPi + ADPglucose | cytosol | 2.7.7.27 | bin9_IDBA_re-assembly_contigs.fa_assembly.RAST.CDS.240_mRNA and bin9_IDBA_re-assembly_contigs.fa_assembly.RAST.CDS.240 and bin9_IDBA_re-assembly_contigs.fa_assembly.RAST.CDS.239 and bin9_IDBA_re-assembly_contigs.fa_assembly.RAST.CDS.239_mRNA | -
beta-D-Glucose 1-phosphate 1,6-phosphomutase | beta-D-Glucose 1-phosphate ⇌ beta-D-Glucose 6-phosphate | cytosol | 5.4.2.6 | bin9_IDBA_re-assembly_contigs.fa_assembly.RAST.CDS.1756_mRNA and bin9_IDBA_re-assembly_contigs.fa_assembly.RAST.CDS.1756 | -
CTP:alpha-D-glucose-1-phosphate cytidylyltransferase | CTP + Glucose-1-phosphate → PPi + CDP-glucose | cytosol | 2.7.7.33 | bin9_IDBA_re-assembly_contigs.fa_assembly.RAST.CDS.2198 and bin9_IDBA_re-assembly_contigs.fa_assembly.RAST.CDS.2198_mRNA | -
cellobiose glucohydrolase | H2O + CELB → 2 D-Glucose | cytosol | 3.2.1.74, 3.2.1.21 | bin9_IDBA_re-assembly_contigs.fa_assembly.RAST.CDS.1214 and bin9_IDBA_re-assembly_contigs.fa_assembly.RAST.CDS.1214_mRNA | -

Genes: bin9_IDBA_re-assembly_contigs.fa_assembly.RAST.CDS.838, bin9_IDBA_re-assembly_contigs.fa_assembly.RAST.CDS.838_mRNA, bin9_IDBA_re-assembly_contigs.fa_assembly.RAST.CDS.1762, bin9_IDBA_re-assembly_contigs.fa_assembly.RAST.CDS.1762_mRNA, bin9_IDBA_re-assembly_contigs.fa_assembly.RAST.CDS.240_mRNA, bin9_IDBA_re-assembly_contigs.fa_assembly.RAST.CDS.240, bin9_IDBA_re-assembly_contigs.fa_assembly.RAST.CDS.239, bin9_IDBA_re-assembly_contigs.fa_assembly.RAST.CDS.239_mRNA, bin9_IDBA_re-assembly_contigs.fa_assembly.RAST.CDS.1756_mRNA, bin9_IDBA_re-assembly_contigs.fa_assembly.RAST.CDS.1756, bin9_IDBA_re-assembly_contigs.fa_assembly.RAST.CDS.2198, bin9_IDBA_re-assembly_contigs.fa_assembly.RAST.CDS.2198_mRNA, bin9_IDBA_re-assembly_contigs.fa_assembly.RAST.CDS.1214, bin9_IDBA_re-assembly_contigs.fa_assembly.RAST.CDS.1214_mRNA

Subsystem: Starch and sucrose metabolism